EMBL GEMs Bacillus atrophaeus SRCM101359: Fatty acid activation
Organism: Bacillus atrophaeus SRCM101359
6 reactions and 4 genes.
The model file names no subsystems; reactions are grouped by the subsystem or pathway that their identifiers have in BiGG, VMH, KEGG or MetaCyc, so a group may be only a fragment of its pathway.

reaction | equation | compartment | EC | gene rule | PMID
FACOAL160: Fatty acid  CoA ligase  hexadecanoate | ATP + CoA + Hexadecanoate (n-C16:0) -> AMP + Palmitoyl-CoA (n-C16:0CoA) + Diphosphate | cytosol | 6.2.1.3 | WP_035175056.1 or WP_088117296.1 or WP_088117707.1 or WP_088117798.1 | -
FACOAL161: Fatty acid  CoA ligase  hexadecenoate | ATP + CoA + Hexadecenoate (n-C16:1) -> AMP + Hexadecenoyl-CoA (n-C16:1CoA) + Diphosphate | cytosol | - | WP_035175056.1 or WP_088117296.1 or WP_088117707.1 or WP_088117798.1 | -
FACOAL180: Fatty acid  CoA ligase  octadecanoate | ATP + CoA + Octadecanoate (n-C18:0) -> AMP + Diphosphate + Stearoyl-CoA (n-C18:0CoA) | cytosol | 6.2.1.3 | WP_088117798.1 | -
FACOAL181: Fatty acid  CoA ligase  octadecenoate | ATP + CoA + Octadecenoate (n-C18:1) -> AMP + Octadecenoyl-CoA (n-C18:1CoA) + Diphosphate | cytosol | - | WP_035175056.1 or WP_088117296.1 or WP_088117707.1 or WP_088117798.1 | -
FACOAL200: Fatty-acid--CoA ligase | ATP + CoA + Arachidic acid -> AMP + Diphosphate + Arachidyl coenzyme A | cytosol | - | WP_088117798.1 | -
FACOAL80: Fatty-acid--CoA ligase (octanoate) | ATP + CoA + Octanoate (n-C8:0) -> AMP + Octanoyl-CoA (n-C8:0CoA) + Diphosphate | cytosol | 6.2.1.3 | WP_088117798.1 | -

Genes: WP_035175056.1, WP_088117296.1, WP_088117707.1, WP_088117798.1